AGORA2 Campylobacter jejuni subsp jejuni LMG 9217: Vitamin B12 metabolism
Organism: Campylobacter jejuni subsp jejuni LMG 9217
11 reactions and 2 genes.

reaction | equation | compartment | EC | gene rule | PMID
ADCOBASr: adenosylcobinamide amidohydrolase | adenosyl-cobyric acid + 1-Aminopropan-2-ol ⇌ Adenosyl cobinamide + Water | cytosol | 3.5.1.90 | WP_002887983.1 | -
ADOCBIK: Adenosyl cobinamide kinase | Adenosyl cobinamide + ATP → Adenosyl cobinamide phosphate + ADP + proton | cytosol | 2.7.1.156 | - | -
ACBIPGT: Adenosyl cobinamide phosphate guanyltransferase | Adenosyl cobinamide phosphate + GTP + proton → Adenosine-GDP-cobinamide + Diphosphate | cytosol | 2.7.1.156 | - | -
ADOCBLS: Adenosylcobalamin 5-phosphate synthase | Adenosine-GDP-cobinamide + N1-(alpha-D-ribosyl)-5,6-dimethylbenzimidazole → Adenosylcobalamin + GMP + proton | cytosol | 3.1.3.73 | - | -
CBIAT: Cobinamide adenyltransferase | ATP + Cobinamide + proton ⇌ Adenosyl cobinamide + triphosphate(5-) | cytosol | 2.5.1.17 | - | -
CPPPGO2: Oxygen Independent coproporphyrinogen-III oxidase | 2 S-Adenosyl-L-methionine + Coproporphyrinogen III → 2 Carbon dioxide + 2 5-Deoxyadenosine + 2 L-methionine + Protoporphyrinogen IX | cytosol | 1.3.99.22 | CJE140_RS03730 | -
PPPGO3: protoporphyrinogen oxidase (anaerobic) | 3 Fumarate + Protoporphyrinogen IX → Protoporphyrin + 3 Succinate | cytosol | 1.3.3.4 | - | -
RZ5PP: alpha-ribazole 5-phosphate phosphatase | N1-(5-Phospho-alpha-D-ribosyl)-5,6-dimethylbenzimidazole + Water → hydrogenphosphate + N1-(alpha-D-ribosyl)-5,6-dimethylbenzimidazole | cytosol | 3.1.3.- | - | -
UPP3MT: uroporphyrinogen methyltransferase | 2 S-Adenosyl-L-methionine + Uroporphyrinogen III → 2 S-Adenosyl-L-homocysteine + dihydrosirohydrochlorin + proton | cytosol | 2.1.1.107 | - | -
SHCHD2: sirohydrochlorin dehydrogenase (NAD) | dihydrosirohydrochlorin + Nicotinamide adenine dinucleotide → proton + Nicotinamide adenine dinucleotide - reduced + sirohydrochlorin | cytosol | 1.3.1.76, 2.1.1.107 | - | -
SHCHF: sirohydrochlorin ferrochelatase | Fe2+ + sirohydrochlorin → 3 proton + Siroheme | cytosol | 2.1.1.107, 1.3.1.76, 4.99.1.4 | - | -